Pathway: Metabolic pathways - Tolypothrix sp. PCC 7910 (part 3 of 7)
KEGG pathway toq01100
Organism: Tolypothrix sp. PCC 7910 (Prokaryotes > Bacteria > Cyanobacteriota > Tolypothrix)
The steps and any description are KEGG's general ones. This genome's genes are matched to them by orthology.

Fatty acid biosynthesis, initiation (module M00082, complete in this genome)
- Alternative to steps 3-4: Acetyl-CoA + Malonyl-[acyl-carrier protein] <=> Acetoacetyl-[acp]. Acetyl-CoA + Malonyl-[acyl-carrier protein] <=> Acetoacetyl-[acp] + CoA + CO2 (R10707, EC 2.3.1.180). Catalysed by 3-oxoacyl-[acyl-carrier-protein] synthase III: HCG51_21585.

Pyruvate oxidation, pyruvate => acetyl-CoA (module M00307, complete in this genome)
Step 1: Pyruvate + Thiamin diphosphate => 2-(alpha-Hydroxyethyl)thiamine diphosphate. Pyruvate + Thiamin diphosphate <=> 2-(alpha-Hydroxyethyl)thiamine diphosphate + CO2 (R00014, EC 1.2.4.1, 2.2.1.6). Catalysed by pyruvate dehydrogenase E1 component subunit alpha: pdhA (HCG51_07140); pyruvate dehydrogenase E1 component subunit beta: HCG51_12080; acetolactate synthase I/II/III large subunit: HCG51_08445, ilvB (HCG51_24440); acetolactate synthase I/III small subunit: ilvN (HCG51_11630).
Step 2: 2-(alpha-Hydroxyethyl)thiamine diphosphate + Enzyme N6-(lipoyl)lysine <=> [Dihydrolipoyllysine-residue acetyltransferase] S-acetyldihydrolipoyllysine + Thiamin diphosphate (R03270, EC 1.2.4.1). Catalysed by pyruvate dehydrogenase E1 component subunit alpha: pdhA; pyruvate dehydrogenase E1 component subunit beta: HCG51_12080.
Step 3: [Dihydrolipoyllysine-residue acetyltransferase] S-acetyldihydrolipoyllysine => Acetyl-CoA + Enzyme N6-(dihydrolipoyl)lysine. Acetyl-CoA + Enzyme N6-(dihydrolipoyl)lysine <=> CoA + [Dihydrolipoyllysine-residue acetyltransferase] S-acetyldihydrolipoyllysine (R02569, EC 2.3.1.12). Catalysed by pyruvate dehydrogenase E2 component (dihydrolipoyllysine-residue acetyltransferase): HCG51_25465.
- Alternative to steps 1-3: Pyruvate <=> Acetyl-CoA. Pyruvate + CoA + NAD+ <=> Acetyl-CoA + CO2 + NADH + H+ (R00209, EC 1.2.1.104). Catalysed by pyruvate dehydrogenase E1 component subunit alpha: pdhA; pyruvate dehydrogenase E1 component subunit beta: HCG51_12080; dihydrolipoyl dehydrogenase: lpdA; pyruvate dehydrogenase E2 component (dihydrolipoyllysine-residue acetyltransferase): HCG51_25465. Alternatively: 2 Reduced ferredoxin + Acetyl-CoA + CO2 + 2 H+ <=> 2 Oxidized ferredoxin + Pyruvate + CoA (R01196, EC 1.2.7.1). Catalysed by pyruvate-ferredoxin/flavodoxin oxidoreductase: nifJ (HCG51_01360), nifJ (HCG51_15960). Alternatively: Pyruvate + CoA + Oxidized flavodoxin <=> Acetyl-CoA + CO2 + Reduced flavodoxin (R10866, EC 1.2.8.1). Catalysed by pyruvate-ferredoxin/flavodoxin oxidoreductase: nifJ.
Step 4: Enzyme N6-(dihydrolipoyl)lysine <=> Enzyme N6-(lipoyl)lysine. Enzyme N6-(dihydrolipoyl)lysine + NAD+ <=> Enzyme N6-(lipoyl)lysine + NADH + H+ (R07618, EC 1.8.1.4). Catalysed by dihydrolipoyl dehydrogenase: lpdA.

dTDP-L-Rha biosynthesis, Glc-1P => dTDP-L-Rha (module M00793, complete in this genome)
Step 1: D-Glucose 1-phosphate <=> dTDP-glucose. dTTP + D-Glucose 1-phosphate <=> Diphosphate + dTDP-glucose (R02328, EC 2.7.7.24). Catalysed by glucose-1-phosphate thymidylyltransferase: rfbA (HCG51_06945).
Step 2: dTDP-glucose <=> dTDP-4-oxo-6-deoxy-D-glucose. dTDP-glucose <=> dTDP-4-oxo-6-deoxy-D-glucose + H2O (R06513, EC 4.2.1.46). Catalysed by dTDP-glucose 4,6-dehydratase: rfbB (HCG51_06950).
Step 3: dTDP-4-oxo-6-deoxy-D-glucose <=> dTDP-4-dehydro-beta-L-rhamnose (R06514, EC 5.1.3.13). Catalysed by dTDP-4-dehydrorhamnose 3,5-epimerase: rfbC (HCG51_06940), rfbC (HCG51_13085), rfbC (HCG51_18120).
Step 4: dTDP-4-dehydro-beta-L-rhamnose <=> dTDP-L-rhamnose. dTDP-L-rhamnose + NADP+ <=> dTDP-4-dehydro-beta-L-rhamnose + NADPH + H+ (R02777, EC 1.1.1.133). Catalysed by dTDP-4-dehydrorhamnose reductase: rfbD (HCG51_06935), HCG51_24985.

Lipoic acid biosynthesis, plants and bacteria, octanoyl-ACP => dihydrolipoyl-E2/H (module M00881, complete in this genome)
Step 1: Octanoyl-[acp] <=> [Lipoyl-carrier protein E2]-N6-octanoyl-L-lysine. Octanoyl-[acp] + Lipoyl-carrier protein E2 <=> [Lipoyl-carrier protein E2]-N6-octanoyl-L-lysine + Acyl-carrier protein (R12427, EC 2.3.1.181). Catalysed by lipoyl(octanoyl) transferase: lipB (HCG51_13950).
Step 2: [Lipoyl-carrier protein E2]-N6-octanoyl-L-lysine <=> Enzyme N6-(dihydrolipoyl)lysine. [Lipoyl-carrier protein E2]-N6-octanoyl-L-lysine + [Fe-S] cluster scaffold protein carrying a [4Fe-4S]2+ cluster + 2 S-Adenosyl-L-methionine + 2 Reduced [2Fe-2S] ferredoxin + 8 H+ <=> Enzyme N6-(dihydrolipoyl)lysine + [Fe-S] cluster scaffold protein + 2 Hydrogen sulfide + 4 Fe2+ + 2 L-Methionine + 2 5'-Deoxyadenosine + 2 Oxidized [2Fe-2S] ferredoxin (R12423, EC 2.8.1.8). Catalysed by lipoyl synthase: lipA (HCG51_13210), lipA (HCG51_28105).
Step 3: From the substrate of step 1: Octanoyl-[acp] <=> [Glycine cleavage system H]-N6-octanoyl-L-lysine. Octanoyl-[acp] + Glycine cleavage system H <=> [Glycine cleavage system H]-N6-octanoyl-L-lysine + Acyl-carrier protein (R12428, EC 2.3.1.181). Catalysed by lipoyl(octanoyl) transferase: lipB.
Step 4: [Glycine cleavage system H]-N6-octanoyl-L-lysine <=> Dihydrolipoylprotein. [Glycine cleavage system H]-N6-octanoyl-L-lysine + [Fe-S] cluster scaffold protein carrying a [4Fe-4S]2+ cluster + 2 S-Adenosyl-L-methionine + 2 Reduced [2Fe-2S] ferredoxin + 8 H+ <=> Dihydrolipoylprotein + [Fe-S] cluster scaffold protein + 2 Hydrogen sulfide + 4 Fe2+ + 2 L-Methionine + 2 5'-Deoxyadenosine + 2 Oxidized [2Fe-2S] ferredoxin (R12424, EC 2.8.1.8). Catalysed by lipoyl synthase: lipA.

Zeaxanthin biosynthesis, lycopene => beta-carotene => zeaxanthin (module M01045, complete in this genome)
Step 1: Lycopene <=> gamma-Carotene (R05341, EC 5.5.1.19). Catalysed by lycopene cyclase CruA: HCG51_26105; lycopene cyclase CruP: HCG51_14135.
Step 2: gamma-Carotene <=> beta-Carotene (R03824, EC 5.5.1.19). Catalysed by lycopene cyclase CruA: HCG51_26105; lycopene cyclase CruP: HCG51_14135.
Step 3: beta-Carotene => beta-Cryptoxanthin. beta-Carotene + 2 Reduced ferredoxin + H+ + Oxygen <=> beta-Cryptoxanthin + 2 Oxidized ferredoxin + H2O (R07558, EC 1.14.13.-). Catalysed by beta-carotene hydroxylase: HCG51_21110.
Step 4: beta-Cryptoxanthin => Zeaxanthin. beta-Cryptoxanthin + 2 Reduced ferredoxin + H+ + Oxygen <=> Zeaxanthin + 2 Oxidized ferredoxin + H2O (R07559, EC 1.14.13.-). Catalysed by beta-carotene hydroxylase: HCG51_21110.

C10-C20 isoprenoid biosynthesis, bacteria (module M00364, complete in this genome)
Step 1: Dimethylallyl diphosphate + Isopentenyl diphosphate <=> Geranyl diphosphate. Dimethylallyl diphosphate + Isopentenyl diphosphate <=> Diphosphate + Geranyl diphosphate (R01658, EC 2.5.1.1). Catalysed by geranylgeranyl diphosphate synthase, type II: HCG51_01235.
Step 2: Geranyl diphosphate + Isopentenyl diphosphate <=> trans,trans-Farnesyl diphosphate. Geranyl diphosphate + Isopentenyl diphosphate <=> Diphosphate + trans,trans-Farnesyl diphosphate (R02003, EC 2.5.1.10). Catalysed by geranylgeranyl diphosphate synthase, type II: HCG51_01235.
Step 3: trans,trans-Farnesyl diphosphate + Isopentenyl diphosphate <=> Geranylgeranyl diphosphate. trans,trans-Farnesyl diphosphate + Isopentenyl diphosphate <=> Diphosphate + Geranylgeranyl diphosphate (R02061, EC 2.5.1.29). Catalysed by geranylgeranyl diphosphate synthase, type II: HCG51_01235.

Proline biosynthesis, glutamate => proline (module M00015, complete in this genome)
Step 1: L-Glutamate <=> L-Glutamyl 5-phosphate. ATP + L-Glutamate <=> ADP + L-Glutamyl 5-phosphate (R00239, EC 2.7.2.11). Catalysed by glutamate 5-kinase: proB (HCG51_09250).
Step 2: L-Glutamyl 5-phosphate <=> L-Glutamate 5-semialdehyde. L-Glutamate 5-semialdehyde + Orthophosphate + NADP+ <=> L-Glutamyl 5-phosphate + NADPH + H+ (R03313, EC 1.2.1.41). Catalysed by glutamate-5-semialdehyde dehydrogenase: HCG51_07675, HCG51_19345.
Step 3: L-Glutamate 5-semialdehyde <=> (S)-1-Pyrroline-5-carboxylate. L-Glutamate 5-semialdehyde <=> (S)-1-Pyrroline-5-carboxylate + H2O (R03314). Non-enzymatic.
Step 4: (S)-1-Pyrroline-5-carboxylate <=> L-Proline. L-Proline + NADP+ <=> (S)-1-Pyrroline-5-carboxylate + NADPH + H+ (R01251, EC 1.5.1.2). Catalysed by pyrroline-5-carboxylate reductase: proC (HCG51_08115).

Acylglycerol degradation (module M00098, complete in this genome)
Step 1: Triacylglycerol <=> 1,2-Diacyl-sn-glycerol. Triacylglycerol + H2O <=> 1,2-Diacyl-sn-glycerol + Fatty acid (R02250, EC 3.1.1.3). Catalysed by triacylglycerol lipase: HCG51_12805.
Step 2: 1,2-Diacyl-sn-glycerol <=> 1-Acylglycerol. 1,2-Diacyl-sn-glycerol + H2O <=> 1-Acylglycerol + Fatty acid (R02687, EC 3.1.1.3). Catalysed by triacylglycerol lipase: HCG51_12805.
Step 3: 1-Acylglycerol <=> Glycerol. 1-Acylglycerol + H2O <=> Glycerol + Fatty acid (R01351, EC 3.1.1.23). Catalysed by acylglycerol lipase: HCG51_16210.

Sulfoquinovosyldiacylglycerol (SQDG) biosynthesis, glucose-1P => SQDG (module M01048, complete in this genome)
Step 1: D-Glucose 1-phosphate <=> UDP-glucose. UTP + D-Glucose 1-phosphate <=> Diphosphate + UDP-glucose (R00289, EC 2.7.7.9). Catalysed by UTP---glucose-1-phosphate uridylyltransferase: HCG51_22200.
Step 2: UDP-glucose <=> UDP-6-sulfoquinovose. UDP-glucose + Sulfite <=> UDP-6-sulfoquinovose + H2O (R05775, EC 3.13.1.1). Catalysed by UDP-sulfoquinovose synthase: HCG51_06525.
Step 3: UDP-6-sulfoquinovose + 1,2-Diacyl-sn-glycerol <=> Sulfoquinovosyldiacylglycerol. UDP-6-sulfoquinovose + 1,2-Diacyl-sn-glycerol <=> Sulfoquinovosyldiacylglycerol + UDP (R06867). Catalysed by sulfoquinovosyltransferase: HCG51_06535.

Cysteine biosynthesis, serine => cysteine (module M00021, complete in this genome)
Step 1: L-Serine <=> O-Acetyl-L-serine. L-Serine + Acetyl-CoA <=> O-Acetyl-L-serine + CoA (R00586, EC 2.3.1.30). Catalysed by serine O-acetyltransferase: cysE (HCG51_06015), cysE (HCG51_18365), cysE (HCG51_33325).
Step 2: O-Acetyl-L-serine + Hydrogen sulfide <=> L-Cysteine. O-Acetyl-L-serine + Hydrogen sulfide <=> L-Cysteine + Acetate (R00897, EC 2.5.1.47). Catalysed by cysteine synthase: HCG51_02285, cysK (HCG51_18940), cysK (HCG51_29665), cysK (HCG51_33315).

Assimilatory nitrate reduction, nitrate => ammonia (module M00531, complete in this genome)
Step 1: Nitrate <=> Nitrite. Nitrite + H2O + 2 Oxidized ferredoxin <=> Nitrate + 2 Reduced ferredoxin (R00791, EC 1.7.7.2). Catalysed by ferredoxin-nitrate reductase: HCG51_23315.
Step 2: Nitrite <=> Ammonia. Ammonia + 2 H2O + 6 Oxidized ferredoxin <=> Nitrite + 6 Reduced ferredoxin + 6 H+ (R00790, EC 1.7.7.1). Catalysed by ferredoxin-nitrite reductase: cobG (HCG51_00950), HCG51_23345.

UDP-Gal biosynthesis, Gal => UDP-Gal (module M00554, complete in this genome)
Step 1: alpha-D-Galactose <=> alpha-D-Galactose 1-phosphate. ATP + alpha-D-Galactose <=> ADP + alpha-D-Galactose 1-phosphate (R01092, EC 2.7.1.6). Catalysed by galactokinase: galK (HCG51_15340).
Step 2: alpha-D-Galactose 1-phosphate <=> UDP-alpha-D-galactose. UDP-glucose + alpha-D-Galactose 1-phosphate <=> D-Glucose 1-phosphate + UDP-alpha-D-galactose (R00955, EC 2.7.7.12). Catalysed by UDPglucose--hexose-1-phosphate uridylyltransferase: galT (HCG51_24470).

CAM (Crassulacean acid metabolism), dark (module M00168, complete in this genome)
Step 1: Phosphoenolpyruvate + CO2 <=> Oxaloacetate. Orthophosphate + Oxaloacetate <=> H2O + Phosphoenolpyruvate + CO2 (R00345, EC 4.1.1.31). Catalysed by phosphoenolpyruvate carboxylase: ppc (HCG51_10120).
Step 2: Oxaloacetate <=> (S)-Malate. (S)-Malate + NAD+ <=> Oxaloacetate + NADH + H+ (R00342, EC 1.1.1.37). Catalysed by malate dehydrogenase: mdh (HCG51_18290).

Proline degradation, proline => glutamate (module M00970, complete in this genome)
Step 1: L-Proline <=> (S)-1-Pyrroline-5-carboxylate. L-Proline + Quinone <=> (S)-1-Pyrroline-5-carboxylate + Hydroquinone (R01253, EC 1.5.5.2). Catalysed by RHH-type transcriptional regulator, proline utilization regulon repressor / proline dehydrogenase / delta 1-pyrroline-5-carboxylate dehydrogenase: pruA (HCG51_31365).
Step 2: (S)-1-Pyrroline-5-carboxylate <=> L-Glutamate 5-semialdehyde. L-Glutamate 5-semialdehyde <=> (S)-1-Pyrroline-5-carboxylate + H2O (R03314). Non-enzymatic.
Step 3: L-Glutamate 5-semialdehyde <=> L-Glutamate. L-Glutamate 5-semialdehyde + NADP+ + H2O <=> L-Glutamate + NADPH + H+ (R13148, EC 1.2.1.88). Catalysed by RHH-type transcriptional regulator, proline utilization regulon repressor / proline dehydrogenase / delta 1-pyrroline-5-carboxylate dehydrogenase: pruA.

UDP-Galf biosynthesis, UDP-Glc => UDP-Galf (module M01004, complete in this genome)
Step 1: UDP-glucose <=> UDP-alpha-D-galactose (R00291, EC 5.1.3.2). Catalysed by UDP-glucose 4-epimerase: galE (HCG51_00760), galE (HCG51_20225), galE (HCG51_24605), HCG51_29965.
Step 2: UDP-alpha-D-galactose <=> UDP-alpha-D-galactofuranose (R00505, EC 5.4.99.9). Catalysed by UDP-galactopyranose mutase: glf (HCG51_00770).

Cobalamin biosynthesis, anaerobic, uroporphyrinogen III => sirohydrochlorin => cobyrinate a,c-diamide (module M00924, partly present)
Step 1: Uroporphyrinogen III <=> Precorrin 2. 2 S-Adenosyl-L-methionine + Uroporphyrinogen III <=> 2 S-Adenosyl-L-homocysteine + Precorrin 2 (R03194, EC 2.1.1.107). Catalysed by uroporphyrin-III C-methyltransferase: cobA (HCG51_31805); uroporphyrinogen III methyltransferase / synthase: cobA.
Step 2: Precorrin 2 <=> Sirohydrochlorin. Reaction R03947. No gene is listed for this step.
Step 3: Sirohydrochlorin <=> Cobalt-sirohydrochlorin. Sirohydrochlorin + Cobalt ion <=> Cobalt-sirohydrochlorin + 2 H+ (R05807, EC 4.99.1.3). Catalysed by sirohydrochlorin cobaltochelatase: HCG51_31800.
Step 4: Cobalt-sirohydrochlorin <=> Cobalt-factor III. Cobalt-sirohydrochlorin + S-Adenosyl-L-methionine <=> Cobalt-factor III + S-Adenosyl-L-homocysteine (R05808, EC 2.1.1.151). Catalysed by precorrin-2/cobalt-factor-2 C20-methyltransferase: HCG51_00960.
Step 5: Cobalt-factor III <=> Cobalt-precorrin 4. S-Adenosyl-L-methionine + Cobalt-factor III + Reduced acceptor <=> S-Adenosyl-L-homocysteine + Cobalt-precorrin 4 + Acceptor (R11580, EC 2.1.1.272). Catalysed by cobalt-precorrin 5A hydrolase / cobalt-factor III methyltransferase / precorrin-3B C17-methyltransferase: cobJ (HCG51_27755).
Step 6: Cobalt-precorrin 4 <=> Cobalt-precorrin 5A. Cobalt-precorrin 4 + S-Adenosyl-L-methionine <=> Cobalt-precorrin 5A + S-Adenosyl-L-homocysteine (R05810, EC 2.1.1.271). Catalysed by precorrin-4/cobalt-precorrin-4 C11-methyltransferase: cobM (HCG51_07845).
Step 7: Cobalt-precorrin 5A <=> Cobalt-precorrin 5B. Cobalt-precorrin 5A + H2O <=> Cobalt-precorrin 5B + Acetaldehyde (R07772, EC 3.7.1.12). Catalysed by cobalt-precorrin 5A hydrolase / cobalt-factor III methyltransferase / precorrin-3B C17-methyltransferase: cobJ.
Step 8: Cobalt-precorrin 5B <=> Cobalt-precorrin 6. Cobalt-precorrin 5B + S-Adenosyl-L-methionine <=> Cobalt-precorrin 6 + S-Adenosyl-L-homocysteine (R07773, EC 2.1.1.195). Catalysed by cobalt-precorrin-5B (C1)-methyltransferase: HCG51_28025.
Step 9: Cobalt-precorrin 6 <=> Cobalt-dihydro-precorrin 6. Cobalt-precorrin 6 + NADH + H+ <=> Cobalt-dihydro-precorrin 6 + NAD+ (R05812, EC 1.3.1.106). Catalysed by precorrin-6A/cobalt-precorrin-6A reductase: HCG51_00920.
Step 10: Cobalt-dihydro-precorrin 6 <=> Cobalt-precorrin 7. Cobalt-dihydro-precorrin 6 + S-Adenosyl-L-methionine <=> Cobalt-precorrin 7 + S-Adenosyl-L-homocysteine + CO2 (R07774, EC 2.1.1.196). Catalysed by precorrin-6B C5,15-methyltransferase / cobalt-precorrin-6B C5,C15-methyltransferase: cbiE (HCG51_00930); cobalt-precorrin-6B (C15)-methyltransferase: cbiT (HCG51_13725).
Step 11: Cobalt-precorrin 7 <=> Cobalt-precorrin 8. Cobalt-precorrin 7 + S-Adenosyl-L-methionine <=> Cobalt-precorrin 8 + S-Adenosyl-L-homocysteine (R07775, EC 2.1.1.289). Catalysed by precorrin-6B C5,15-methyltransferase / cobalt-precorrin-6B C5,C15-methyltransferase: cbiE.
Step 12: Cobalt-precorrin 8 <=> Cobyrinate (R05814, EC 5.4.99.60). Catalysed by precorrin-8X/cobalt-precorrin-8 methylmutase: HCG51_00955, HCG51_18205, HCG51_32310.
Step 13: Cobyrinate <=> Cob(II)yrinate a,c diamide. Cobyrinate + 2 L-Glutamine + 2 ATP + 2 H2O <=> Cob(II)yrinate a,c diamide + 2 L-Glutamate + 2 ADP + 2 Orthophosphate (R05815, EC 6.3.5.11). Catalysed by cobyrinic acid a,c-diamide synthase: HCG51_17120.

Citrate cycle (TCA cycle, Krebs cycle) (module M00009, partly present)
Step 1: Acetyl-CoA + Oxaloacetate <=> Citrate. Reaction R00351 (HCG51_10030), as in step 1 of module M00010.
Step 2: Citrate <=> Isocitrate. Reaction R01325 (acnB), as in step 2 of module M00010. Then: Reaction R01900 (acnB), as in step 2 of module M00010. Alternatively: Reaction R01324 (acnB), as in step 2 of module M00010.
Step 3: Isocitrate <=> 2-Oxoglutarate. Reaction R01899 (HCG51_20135), as in step 3 of module M00010. Then: Reaction R00268 (HCG51_20135), as in step 3 of module M00010. Alternatively: Reaction R00267 (HCG51_20135), as in step 3 of module M00010.
Step 4: 2-Oxoglutarate + Enzyme N6-(lipoyl)lysine => [Dihydrolipoyllysine-residue succinyltransferase] S-succinyldihydrolipoyllysine. Reaction R00621 then R03316 or R01700. No gene is listed for this step.
Step 5: [Dihydrolipoyllysine-residue succinyltransferase] S-succinyldihydrolipoyllysine => Succinyl-CoA + Enzyme N6-(dihydrolipoyl)lysine. Reaction R02570. No gene is listed for this step.
Step 6: Enzyme N6-(dihydrolipoyl)lysine <=> Enzyme N6-(lipoyl)lysine. Reaction R07618 (lpdA), as in step 4 of module M00307.
Step 7: Succinyl-CoA <=> Succinate. ATP + Succinate + CoA <=> ADP + Orthophosphate + Succinyl-CoA (R00405, EC 6.2.1.5). Catalysed by succinyl-CoA synthetase alpha subunit: HCG51_33435; succinyl-CoA synthetase beta subunit: HCG51_33440.
Step 8: Succinate <=> Fumarate. Quinone + Succinate <=> Hydroquinone + Fumarate (R02164, EC 1.3.5.1). Catalysed by succinate dehydrogenase flavoprotein subunit: HCG51_16460; succinate dehydrogenase iron-sulfur subunit: HCG51_29035; succinate dehydrogenase cytochrome b subunit: HCG51_32465.
Step 9: Fumarate <=> (S)-Malate. Reaction R01082. No gene is listed for this step.
Step 10: (S)-Malate <=> Oxaloacetate. Reaction R00342 (mdh), as in step 2 of module M00168.

Tetrahydrofolate biosynthesis, GTP => THF (module M00126, partly present)
Step 1: GTP <=> Formamidopyrimidine nucleoside triphosphate. Reaction R00428 (folE), as in step 1 of module M00988.
Step 2: Formamidopyrimidine nucleoside triphosphate <=> 2,5-Diaminopyrimidine nucleoside triphosphate. Reaction R05046 (folE), as in step 2 of module M00988.
Step 3: 2,5-Diaminopyrimidine nucleoside triphosphate <=> 2,5-Diamino-6-(5'-triphosphoryl-3',4'-trihydroxy-2'-oxopentyl)-amino-4-oxopyrimidine. Reaction R05048 (folE), as in step 3 of module M00988.
Step 4: 2,5-Diamino-6-(5'-triphosphoryl-3',4'-trihydroxy-2'-oxopentyl)-amino-4-oxopyrimidine <=> 7,8-Dihydroneopterin 3'-triphosphate. Reaction R04639 (folE), as in step 4 of module M00988.
Step 5: 7,8-Dihydroneopterin 3'-triphosphate <=> Dihydroneopterin phosphate. Reaction R04638. No gene is listed for this step.
Step 6: Dihydroneopterin phosphate <=> 7,8-Dihydroneopterin. Reaction R04621. No gene is listed for this step.
- Alternative to steps 5-6: 7,8-Dihydroneopterin 3'-triphosphate <=> 7,8-Dihydroneopterin. 7,8-Dihydroneopterin 3'-triphosphate + 3 H2O <=> 7,8-Dihydroneopterin + 3 Orthophosphate (R04620, EC 3.1.3.1). Catalysed by alkaline phosphatase D: HCG51_10485, HCG51_11055, HCG51_17285, HCG51_22850.
Step 7: 7,8-Dihydroneopterin <=> 6-(Hydroxymethyl)-7,8-dihydropterin. 7,8-Dihydroneopterin <=> Glycolaldehyde + 6-(Hydroxymethyl)-7,8-dihydropterin (R03504, EC 4.1.2.25). Catalysed by 7,8-dihydroneopterin aldolase/epimerase/oxygenase: folB (HCG51_21370).
Step 8: 6-(Hydroxymethyl)-7,8-dihydropterin <=> 6-Hydroxymethyl-7,8-dihydropterin diphosphate. ATP + 6-(Hydroxymethyl)-7,8-dihydropterin <=> AMP + 6-Hydroxymethyl-7,8-dihydropterin diphosphate (R03503, EC 2.7.6.3). Catalysed by 2-amino-4-hydroxy-6-hydroxymethyldihydropteridine diphosphokinase: folK (HCG51_19425).
Step 9: From the product of step 7: 6-(Hydroxymethyl)-7,8-dihydropterin <=> Dihydropteroate. 6-(Hydroxymethyl)-7,8-dihydropterin + 4-Aminobenzoate <=> Dihydropteroate + H2O (R03066, EC 2.5.1.15). Catalysed by dihydropteroate synthase: folP (HCG51_24130).
Step 10: From the product of step 8: 6-Hydroxymethyl-7,8-dihydropterin diphosphate <=> Dihydropteroate. 6-Hydroxymethyl-7,8-dihydropterin diphosphate + 4-Aminobenzoate <=> Diphosphate + Dihydropteroate (R03067, EC 2.5.1.15). Catalysed by dihydropteroate synthase: folP.
Step 11: Dihydropteroate <=> Dihydrofolate. ATP + Dihydropteroate + L-Glutamate <=> ADP + Orthophosphate + Dihydrofolate (R02237, EC 6.3.2.12, 6.3.2.17). Catalysed by dihydrofolate synthase / folylpolyglutamate synthase: HCG51_23945.
Step 12: Dihydrofolate <=> Tetrahydrofolate. Reaction R00936 or R00939. No gene is listed for this step.

Photorespiration (module M00532, partly present)
Step 1: D-Ribulose 1,5-bisphosphate <=> 2-Phosphoglycolate + 3-Phospho-D-glycerate. D-Ribulose 1,5-bisphosphate + Oxygen <=> 3-Phospho-D-glycerate + 2-Phosphoglycolate (R03140, EC 4.1.1.39). Catalysed by ribulose-bisphosphate carboxylase large chain: HCG51_21245; ribulose-bisphosphate carboxylase small chain: HCG51_21235.
Step 2: 2-Phosphoglycolate <=> Glycolate. 2-Phosphoglycolate + H2O <=> Glycolate + Orthophosphate (R01334, EC 3.1.3.18). Catalysed by phosphoglycolate phosphatase: HCG51_03815, HCG51_05235, HCG51_17310.
Step 3: Glycolate + Oxygen <=> Glyoxylate + Hydrogen peroxide (R00475, EC 1.1.3.15). Catalysed by glycolate dehydrogenase FAD-linked subunit: glcD (HCG51_19875); glycolate dehydrogenase FAD-binding subunit: HCG51_01005; glycolate dehydrogenase iron-sulfur subunit: HCG51_01010.
Step 4: Hydrogen peroxide => Oxygen. Reaction R00009. No gene is listed for this step.
Step 5: From the product of step 3: Glyoxylate + L-Glutamate <=> 2-Oxoglutarate + Glycine. Glycine + 2-Oxoglutarate <=> Glyoxylate + L-Glutamate (R00372, EC 2.6.1.44). Catalysed by alanine-glyoxylate transaminase / serine-glyoxylate transaminase / serine-pyruvate transaminase: HCG51_27560.
- Alternative to step 5: Glyoxylate <=> Glycine. L-Alanine + Glyoxylate <=> Pyruvate + Glycine (R00369, EC 2.6.1.44). Catalysed by alanine-glyoxylate transaminase / serine-glyoxylate transaminase / serine-pyruvate transaminase: HCG51_27560.
Step 6: Glycine <=> L-Serine. 5,10-Methylenetetrahydrofolate + Glycine + H2O <=> Tetrahydrofolate + L-Serine (R00945, EC 2.1.2.1). Catalysed by glycine hydroxymethyltransferase: HCG51_22750.
Step 7: L-Serine + Glyoxylate <=> Hydroxypyruvate + Glycine (R00588, EC 2.6.1.45). Catalysed by alanine-glyoxylate transaminase / serine-glyoxylate transaminase / serine-pyruvate transaminase: HCG51_27560.
Step 8: Hydroxypyruvate <=> D-Glycerate. D-Glycerate + NAD+ <=> Hydroxypyruvate + NADH + H+ (R01388, EC 1.1.1.26). Catalysed by glyoxylate reductase: HCG51_29545.
Step 9: D-Glycerate <=> 3-Phospho-D-glycerate. ATP + D-Glycerate <=> ADP + 3-Phospho-D-glycerate (R01514, EC 2.7.1.31). Catalysed by D-glycerate 3-kinase: HCG51_18890.
Step 10: From the product of step 7: Glycine <=> Ammonia. Reaction R01221 (gcvP, lpdA, gcvT, gcvH), as in step 4 of module M00621.

Valine/isoleucine biosynthesis, pyruvate => valine / 2-oxobutanoate => isoleucine (module M00019, partly present)
Step 1: Pyruvate <=> (S)-2-Acetolactate. (S)-2-Acetolactate + CO2 <=> 2 Pyruvate (R00226, EC 2.2.1.6). Catalysed by acetolactate synthase I/II/III large subunit: HCG51_08445, ilvB; acetolactate synthase I/III small subunit: ilvN.
Step 2: (S)-2-Acetolactate <=> 3-Hydroxy-3-methyl-2-oxobutanoic acid (R05071, EC 1.1.1.86). Catalysed by ketol-acid reductoisomerase: ilvC (HCG51_00635).
Step 3: 3-Hydroxy-3-methyl-2-oxobutanoic acid => (R)-2,3-Dihydroxy-3-methylbutanoate. (R)-2,3-Dihydroxy-3-methylbutanoate + NADP+ <=> 3-Hydroxy-3-methyl-2-oxobutanoic acid + NADPH + H+ (R04440, EC 1.1.1.86). Catalysed by ketol-acid reductoisomerase: ilvC.
- Alternative to steps 2-3: (S)-2-Acetolactate => (R)-2,3-Dihydroxy-3-methylbutanoate. (R)-2,3-Dihydroxy-3-methylbutanoate + NADP+ <=> (S)-2-Acetolactate + NADPH + H+ (R04439, EC 1.1.1.86). Catalysed by ketol-acid reductoisomerase: ilvC.
Step 4: (R)-2,3-Dihydroxy-3-methylbutanoate <=> 3-Methyl-2-oxobutanoic acid. (R)-2,3-Dihydroxy-3-methylbutanoate <=> 3-Methyl-2-oxobutanoic acid + H2O (R04441, EC 4.2.1.9). Catalysed by dihydroxy-acid dehydratase: ilvD (HCG51_09930), ilvD (HCG51_20470).
Step 5: 3-Methyl-2-oxobutanoic acid <=> L-Valine. Reaction R01214. No gene is listed for this step.
Step 6: New starting compound: 2-Oxobutanoate <=> (S)-2-Aceto-2-hydroxybutanoate. Pyruvate + 2-Oxobutanoate <=> (S)-2-Aceto-2-hydroxybutanoate + CO2 (R08648, EC 2.2.1.6). Catalysed by acetolactate synthase I/II/III large subunit: HCG51_08445, ilvB; acetolactate synthase I/III small subunit: ilvN.
Step 7: (S)-2-Aceto-2-hydroxybutanoate <=> (R)-3-Hydroxy-3-methyl-2-oxopentanoate (R05069, EC 1.1.1.86). Catalysed by ketol-acid reductoisomerase: ilvC.
Step 8: (R)-3-Hydroxy-3-methyl-2-oxopentanoate => (R)-2,3-Dihydroxy-3-methylpentanoate. (R)-2,3-Dihydroxy-3-methylpentanoate + NADP+ <=> (R)-3-Hydroxy-3-methyl-2-oxopentanoate + NADPH + H+ (R05068, EC 1.1.1.86). Catalysed by ketol-acid reductoisomerase: ilvC.
Step 9: (R)-2,3-Dihydroxy-3-methylpentanoate <=> (S)-3-Methyl-2-oxopentanoic acid. (R)-2,3-Dihydroxy-3-methylpentanoate <=> (S)-3-Methyl-2-oxopentanoic acid + H2O (R05070, EC 4.2.1.9). Catalysed by dihydroxy-acid dehydratase: ilvD.
Step 10: (S)-3-Methyl-2-oxopentanoic acid <=> L-Isoleucine. Reaction R02199. No gene is listed for this step.

Histidine biosynthesis, PRPP => histidine (module M00026, partly present)
Step 1: 5-Phospho-alpha-D-ribose 1-diphosphate <=> 1-(5-Phospho-D-ribosyl)-ATP. 1-(5-Phospho-D-ribosyl)-ATP + Diphosphate <=> ATP + 5-Phospho-alpha-D-ribose 1-diphosphate (R01071, EC 2.4.2.17). Catalysed by ATP phosphoribosyltransferase: HCG51_08960; ATP phosphoribosyltransferase regulatory subunit: HCG51_16185.
Step 2: 1-(5-Phospho-D-ribosyl)-ATP <=> Phosphoribosyl-AMP. 1-(5-Phospho-D-ribosyl)-ATP + H2O <=> Phosphoribosyl-AMP + Diphosphate (R04035, EC 3.6.1.31). Catalysed by phosphoribosyl-AMP cyclohydrolase / phosphoribosyl-ATP pyrophosphohydrolase: HCG51_08365.
Step 3: Phosphoribosyl-AMP <=> 5-(5-Phospho-D-ribosylaminoformimino)-1-(5-phosphoribosyl)-imidazole-4-carboxamide. Phosphoribosyl-AMP + H2O <=> 5-(5-Phospho-D-ribosylaminoformimino)-1-(5-phosphoribosyl)-imidazole-4-carboxamide (R04037, EC 3.5.4.19). Catalysed by phosphoribosyl-AMP cyclohydrolase / phosphoribosyl-ATP pyrophosphohydrolase: HCG51_08365.
Step 4: 5-(5-Phospho-D-ribosylaminoformimino)-1-(5-phosphoribosyl)-imidazole-4-carboxamide <=> N-(5'-Phospho-D-1'-ribulosylformimino)-5-amino-1-(5''-phospho-D-ribosyl)-4-imidazolecarboxamide (R04640, EC 5.3.1.16). Catalysed by phosphoribosylformimino-5-aminoimidazole carboxamide ribotide isomerase: hisA (HCG51_15115).
Step 5: N-(5'-Phospho-D-1'-ribulosylformimino)-5-amino-1-(5''-phospho-D-ribosyl)-4-imidazolecarboxamide <=> D-erythro-1-(Imidazol-4-yl)glycerol 3-phosphate. N-(5'-Phospho-D-1'-ribulosylformimino)-5-amino-1-(5''-phospho-D-ribosyl)-4-imidazolecarboxamide + L-Glutamine <=> D-erythro-1-(Imidazol-4-yl)glycerol 3-phosphate + 1-(5'-Phosphoribosyl)-5-amino-4-imidazolecarboxamide + L-Glutamate (R04558, EC 4.3.2.10). Catalysed by imidazole glycerol-phosphate synthase subunit HisF: hisF (HCG51_19640); imidazole glycerol-phosphate synthase subunit HisH: hisH (HCG51_28895).
Step 6: D-erythro-1-(Imidazol-4-yl)glycerol 3-phosphate <=> 3-(Imidazol-4-yl)-2-oxopropyl phosphate. D-erythro-1-(Imidazol-4-yl)glycerol 3-phosphate <=> 3-(Imidazol-4-yl)-2-oxopropyl phosphate + H2O (R03457, EC 4.2.1.19). Catalysed by imidazoleglycerol-phosphate dehydratase: hisB (HCG51_24105).
Step 7: 3-(Imidazol-4-yl)-2-oxopropyl phosphate <=> L-Histidinol phosphate. L-Histidinol phosphate + 2-Oxoglutarate <=> 3-(Imidazol-4-yl)-2-oxopropyl phosphate + L-Glutamate (R03243, EC 2.6.1.9). Catalysed by histidinol-phosphate aminotransferase: hisC (HCG51_04910), HCG51_22260.
Step 8: L-Histidinol phosphate <=> L-Histidinol. Reaction R03013. No gene is listed for this step.
Step 9: L-Histidinol <=> L-Histidinal. L-Histidinol + NAD+ <=> L-Histidinal + NADH + H+ (R03012, EC 1.1.1.23). Catalysed by histidinol dehydrogenase: hisD (HCG51_07215), hisD (HCG51_12325).
Step 10: L-Histidinal <=> L-Histidine. L-Histidinal + H2O + NAD+ <=> L-Histidine + NADH + H+ (R01163, EC 1.1.1.23). Catalysed by histidinol dehydrogenase: hisD.

Cobalamin biosynthesis, aerobic, uroporphyrinogen III => precorrin 2 => cobyrinate a,c-diamide (module M00925, partly present)
Step 1: Uroporphyrinogen III <=> Precorrin 2. Reaction R03194 (cobA), as in step 1 of module M00924.
Step 2: Precorrin 2 <=> Precorrin 3A. S-Adenosyl-L-methionine + Precorrin 2 <=> S-Adenosyl-L-homocysteine + Precorrin 3A + H+ (R03948, EC 2.1.1.130). Catalysed by precorrin-2/cobalt-factor-2 C20-methyltransferase: HCG51_00960.
Step 3: Precorrin 3A <=> Precorrin 3B. Reaction R05217. No gene is listed for this step.
Step 4: Precorrin 3B <=> Precorrin 4. S-Adenosyl-L-methionine + Precorrin 3B <=> S-Adenosyl-L-homocysteine + Precorrin 4 (R05180, EC 2.1.1.131). Catalysed by cobalt-precorrin 5A hydrolase / cobalt-factor III methyltransferase / precorrin-3B C17-methyltransferase: cobJ.
Step 5: Precorrin 4 <=> Precorrin 5. S-Adenosyl-L-methionine + Precorrin 4 <=> S-Adenosyl-L-homocysteine + Precorrin 5 (R05181, EC 2.1.1.133). Catalysed by precorrin-4/cobalt-precorrin-4 C11-methyltransferase: cobM.
Step 6: Precorrin 5 <=> Precorrin 6X. Reaction R05219. No gene is listed for this step.
Step 7: Precorrin 6X <=> Precorrin 6Y. Precorrin 6Y + NADP+ <=> Precorrin 6X + NADPH + H+ (R05150, EC 1.3.1.54). Catalysed by precorrin-6A/cobalt-precorrin-6A reductase: HCG51_00920.
Step 8: Precorrin 6Y <=> Precorrin 8X. 2 S-Adenosyl-L-methionine + Precorrin 6Y <=> 2 S-Adenosyl-L-homocysteine + Precorrin 8X + CO2 (R05149, EC 2.1.1.132). Catalysed by precorrin-6B C5,15-methyltransferase / cobalt-precorrin-6B C5,C15-methyltransferase: cbiE.
Step 9: Precorrin 8X <=> Hydrogenobyrinate (R05177, EC 5.4.99.61). Catalysed by precorrin-8X/cobalt-precorrin-8 methylmutase: HCG51_00955, HCG51_18205, HCG51_32310.
Step 10: Hydrogenobyrinate <=> Hydrogenobyrinate a,c diamide. Hydrogenobyrinate + 2 L-Glutamine + 2 ATP + 2 H2O <=> Hydrogenobyrinate a,c diamide + 2 Orthophosphate + 2 L-Glutamate + 2 ADP (R05224, EC 6.3.5.9). Catalysed by cobyrinic acid a,c-diamide synthase: HCG51_17120.
Step 11: Hydrogenobyrinate a,c diamide <=> Cob(II)yrinate a,c diamide. Hydrogenobyrinate a,c diamide + Cobalt ion + ATP + H2O <=> Cob(II)yrinate a,c diamide + Orthophosphate + ADP + H+ (R05227, EC 6.6.1.2). Catalysed by cobaltochelatase CobN: cobN (HCG51_28130).

Methionine salvage pathway (module M00034, partly present)
Step 1: L-Methionine <=> S-Adenosyl-L-methionine. Orthophosphate + Diphosphate + S-Adenosyl-L-methionine <=> ATP + L-Methionine + H2O (R00177, EC 2.5.1.6). Catalysed by S-adenosylmethionine synthetase: HCG51_10310, HCG51_17880.
Step 2: S-Adenosyl-L-methionine <=> S-Adenosylmethioninamine. Reaction R00178 (HCG51_12970), as in step 3 of module M00133.
Step 3: S-Adenosylmethioninamine <=> 5'-Methylthioadenosine. Reaction R01920 (HCG51_12955), as in step 4 of module M00133.
Step 4: 5'-Methylthioadenosine <=> 5-Methylthio-D-ribose. Reaction R01401. No gene is listed for this step.
Step 5: 5-Methylthio-D-ribose <=> S-Methyl-5-thio-D-ribose 1-phosphate. Reaction R04143. No gene is listed for this step.
- Alternative to steps 4-5: 5'-Methylthioadenosine <=> S-Methyl-5-thio-D-ribose 1-phosphate. 5'-Methylthioadenosine + Orthophosphate <=> Adenine + S-Methyl-5-thio-D-ribose 1-phosphate (R01402, EC 2.4.2.28). Catalysed by 5'-methylthioadenosine phosphorylase: HCG51_25325; purine-nucleoside/S-methyl-5'-thioadenosine phosphorylase / adenosine deaminase: pgeF (HCG51_17430).
Step 6: S-Methyl-5-thio-D-ribose 1-phosphate <=> S-Methyl-5-thio-D-ribulose 1-phosphate (R04420, EC 5.3.1.23). Catalysed by methylthioribose-1-phosphate isomerase: mtnA (HCG51_17835).
Step 7: S-Methyl-5-thio-D-ribulose 1-phosphate <=> 2,3-Diketo-5-methylthiopentyl-1-phosphate. S-Methyl-5-thio-D-ribulose 1-phosphate <=> 2,3-Diketo-5-methylthiopentyl-1-phosphate + H2O (R07392, EC 4.2.1.109). Catalysed by methylthioribulose-1-phosphate dehydratase: mtnB (HCG51_27075).
Step 8: 2,3-Diketo-5-methylthiopentyl-1-phosphate <=> 2-Hydroxy-3-keto-5-methylthiopentenyl-1-phosphate. Reaction R07393. No gene is listed for this step.
Step 9: 2-Hydroxy-3-keto-5-methylthiopentenyl-1-phosphate <=> 1,2-Dihydroxy-5-(methylthio)pent-1-en-3-one. 2-Hydroxy-3-keto-5-methylthiopentenyl-1-phosphate + H2O <=> 1,2-Dihydroxy-5-(methylthio)pent-1-en-3-one + Orthophosphate (R07394, EC 3.1.3.87). Catalysed by 2-hydroxy-3-keto-5-methylthiopentenyl-1-phosphate phosphatase: HCG51_27080.
